Pathway: Base excision repair - Yersinia pseudotuberculosis PB1/+ (serotype 1B)
KEGG pathway ypb03410
Organism: Yersinia pseudotuberculosis PB1/+ (serotype 1B) (Prokaryotes > Bacteria > Enterobacteria > Yersinia)
Projected from a reference pathway through KEGG orthologs, so not all of it need apply to this organism.
Class: Genetic Information Processing > Replication and repair

Genes
  YPTS_2230: endonuclease III [K10773; EC 3.2.2.-, 4.2.99.18]
  YPTS_3017: uracil-DNA glycosylase [K03648; EC 3.2.2.27]
  YPTS_3358: A/G-specific adenine glycosylase [K03575; EC 3.2.2.31]
  YPTS_0051: formamidopyrimidine-DNA glycosylase [K10563; EC 3.2.2.23, 4.2.99.18]
  YPTS_1836: HhH-GPD family protein [K01247; EC 3.2.2.21]
  YPTS_4132: DNA-3-methyladenine glycosylase I [K01246; EC 3.2.2.20]
  YPTS_2158: exodeoxyribonuclease III [K01142; EC 3.1.11.2]
  YPTS_1432: apurinic endonuclease Apn1 [K01151; EC 3.1.21.2]
  YPTS_0019: DNA polymerase I [K02335; EC 2.7.7.7]
  YPTS_3296: single-stranded-DNA-specific exonuclease RecJ [K07462; EC 3.1.-.-]
  YPTS_0039: NAD-dependent DNA ligase adenylation [K01972; EC 6.5.1.2]
  YPTS_2811: DNA ligase, NAD-dependent [K01972; EC 6.5.1.2]
